KBase model GCF_000800295.1, a genome-scale metabolic model of Parvimonas micra: subsystems with one or two reactions
The model file names no subsystems; reactions are grouped by the subsystem or pathway that their identifiers have in BiGG, VMH, KEGG or MetaCyc, so a group may be only a fragment of its pathway.

Taurine and hypotaurine metabolism
1. ATP:acetate phosphotransferase, EC 2.7.2.1, 2.7.2.15
   ATP + Acetate <=> ADP + Acetylphosphate  (cytosol)
   Genes: NW74_RS02085
2. acetyl-CoA:phosphate acetyltransferase, EC 2.3.1.8
   Phosphate + Acetyl-CoA <=> CoA + Acetylphosphate  (cytosol)
   Genes: NW74_RS00275

spermine and spermidine degradation I
1. Spermidine acetyltransferase, EC 2.3.1.57
   Acetyl-CoA + Spermidine => CoA + H+ + N1-Acetylspermidine  (cytosol)
   Genes: NW74_RS00995

Transport, Vacuolar
1. H2Ot5
   H2O [cytosol] => H2O [extracellular space]
2. GLUt2
   L-Glutamate [extracellular space] + H+ [extracellular space] <=> L-Glutamate [cytosol] + H+ [cytosol]
   Genes: NW74_RS01200 and NW74_RS05860

Purine and Pyrimidine Biosynthesis
1. dihydroorotic acid (menaquinone-8), EC 1.3.3.1
   S-Dihydroorotate + Menaquinone 8 => Orotate + Menaquinol 8  (cytosol)
   Genes: NW74_RS07510 and NW74_RS07515

Teichoic acid biosynthesis
1. trans-hexaprenyltranstransferase, EC 2.5.1.-, 2.5.1.30
   Isopentenyldiphosphate + all-trans-Hexaprenyl diphosphate => PPi + H+ + all-trans-Heptaprenyl diphosphate  (cytosol)
   Genes: NW74_RS04110

superpathway of phospholipid biosynthesis I (bacteria)
1. acyl-CoA:sn-glycerol-3-phosphate 1-O-acyltransferase, EC 2.3.1.15
   Glycerol-3-phosphate + strcoa => CoA + 1-octadecanoyl-sn-glycerol 3-phosphate  (cytosol)
   Genes: NW74_RS03895 and NW74_RS02070

Carbon fixation in photosynthetic organisms
1. Sedoheptulose 1,7-bisphosphate D-glyceraldehyde-3-phosphate-lyase, EC 4.1.2.-, 4.1.2.13
   Sedoheptulose 1,7-bisphosphate <=> Glycerone-phosphate + D-Erythrose4-phosphate  (cytosol)
   Genes: NW74_RS07400
2. D-Fructose 6-phosphate:D-glyceraldehyde-3-phosphate glycolaldehyde transferase, EC 2.2.1.1
   D-fructose-6-phosphate + Glyceraldehyde3-phosphate <=> D-Xylulose5-phosphate + D-Erythrose4-phosphate  (cytosol)
   Genes: NW74_RS05075

Galactose metabolism
1. ATP:D-tagatose-6-phosphate 1-phosphotransferase, EC 2.7.1.11, 2.7.1.144, 2.7.1.56
   ATP + D-Tagatose 6-phosphate <=> ADP + H+ + D-Tagatose 1,6-biphosphate  (cytosol)
   Genes: NW74_RS04255
2. UDPglucose 4-epimerase, EC 5.1.3.2
   UDP-glucose <=> UDP-galactose  (cytosol)
   Genes: NW74_RS02170

Lipopolysaccharide biosynthesis
1. D-glycero-beta-D-manno-heptose 1,7-bisphosphate 7-phosphohydrolase, EC 3.1.3.82
   H2O + D-Glycero-D-manno-heptose1-7-bisphosphate => Phosphate + D-Glycero-D-manno-heptose1-phosphate  (cytosol)
   Genes: NW74_RS06805

Lipoic acid metabolism
1. ATP:lipoate adenylyltransferase, EC 2.7.7.63
   ATP + Lipoate <=> PPi + Lipoyl-AMP  (cytosol)
   Genes: NW74_RS05155 and NW74_RS07180

superoxide radicals degradation
1. Superoxide:superoxide oxidoreductase, EC 1.15.1.1
   2 H+ + 2 O2- => O2 + H2O2  (cytosol)
   Genes: NW74_RS05330

Lysine degradation
1. 6-Amino-2-oxohexanoate cyclation
   2-Oxo-6-aminocaproate => H2O + H+ + delta1-Piperideine-2-carboxylate  (cytosol)
2. Butanoyl-CoA:(acceptor) 2,3-oxidoreductase, EC 1.3.1.44, 1.3.8.1
   NADH + H+ + Crotonyl-CoA => NAD + Butyryl-CoA  (cytosol)
   Genes: NW74_RS05545

Fructose and mannose metabolism
1. D-sorbitol-6-phosphate:NAD 2-oxidoreductase, EC 1.1.1.140
   NAD + Sorbitol 6-phosphate <=> NADH + H+ + D-fructose-6-phosphate  (cytosol)
   Genes: NW74_RS06055

Citric Acid Cycle
1. fumarate reductase, EC 1.3.99.1
   Fumarate + Menaquinol 8 <=> Succinate + Menaquinone 8  (cytosol)
   Genes: NW74_RS04625
2. fumarate reductase, EC 1.3.99.1
   Fumarate + 2-Demethylmenaquinol 8 <=> Succinate + 2-Demethylmenaquinone 8  (cytosol)
   Genes: NW74_RS04625

Oxidoreduction of electron transfer metabolites
1. NADH dehydrogenase (ubiquinone-8 & 3.5 protons), EC 1.6.5.3
   NADH [cytosol] + 4.5 H+ [cytosol] + Ubiquinone-8 [cytosol] <=> NAD [cytosol] + 3.5 H+ [extracellular space] + Ubiquinol-8 [cytosol]
   Genes: NW74_RS03315

Glyoxylate and dicarboxylate metabolism
1. aldehyde dehydrogenase (glyoxylate, NAD)
   H2O + NAD + Glyoxalate <=> NADH + 2 H+ + Oxalate  (cytosol)
   Genes: NW74_RS01690

rubber biosynthesis
1. Farnesyl diphosphate:Isopentenyl diphosphate farnesyl cistransferase, EC 2.5.1.-
   Isopentenyldiphosphate + Farnesyldiphosphate => PPi + H+ + trans,trans,cis-Geranylgeranyl diphosphate  (cytosol)
   Genes: NW74_RS04395

Lipids
1. acyl-CoA dehydrogenase (hexadecanoyl-CoA)
   NADH + H+ + (2E)-Hexadecenoyl-CoA => NAD + Palmitoyl-CoA  (cytosol)
   Genes: NW74_RS05545

Butanoate metabolism
1. rxn02527, EC 1.1.1.-
   NADH + H+ + Butanal <=> NAD + n-Butanol  (cytosol)
   Genes: NW74_RS01420

Glutathione metabolism
1. L-cysteinylglycine dipeptidase, EC 3.4.11.1, 3.4.11.2, 3.4.11.23
   H2O + Cys-Gly <=> Glycine + L-Cysteine  (cytosol)
   Genes: NW74_RS03480 or NW74_RS05280 or (NW74_RS05965 and NW74_RS02010)
2. glutathione gamma-glutamylaminopeptidase, EC 2.3.2.2, 3.4.19.13
   L-Glutamate + Cys-Gly => H2O + GSH  (cytosol)

Citrate cycle (TCA cycle)
1. (S)-malate hydro-lyase (fumarate-forming), EC 4.2.1.2
   L-Malate <=> H2O + Fumarate  (cytosol)
   Genes: NW74_RS00435
2. Succinate:CoA ligase (GDP-forming), EC 6.2.1.4
   CoA + Succinate + GTP => Phosphate + GDP + Succinyl-CoA  (cytosol)

acetoin degradation
1. acetyl-CoA:acetoin O-acetyltransferase, EC 2.3.1.190
   NAD + CoA + ACTN <=> NADH + Acetyl-CoA + H+ + Acetaldehyde  (cytosol)
   Genes: NW74_RS05160 and NW74_RS05170 and NW74_RS05165 and NW74_RS05175

ophiobolin F biosynthesis
1. geranylgeranyl-diphosphate:isopentenyl-diphosphate transtransferase, EC 2.5.1.81
   Isopentenyldiphosphate + Geranylgeranyl diphosphate => PPi + H+ + pendp  (cytosol)
   Genes: NW74_RS04110

aerobic respiration I (cytochrome c)
1. fumarate reductase complex (i.e. FRD, involved in anaerobic respiration, repressed in aerobic respiration), EC 1.3.5.1, 1.3.99.1
   Succinate + Ubiquinone-8 <=> Fumarate + Ubiquinol-8  (cytosol)
   Genes: NW74_RS04625

Quinone Biosynthesis
1. PPTT, EC 2.5.1.-, 2.5.1.33
   Isopentenyldiphosphate + pendp => PPi + H+ + all-trans-Hexaprenyl diphosphate  (cytosol)
   Genes: NW74_RS04110

Selenocompound metabolism
1. ATP:selenide, water phosphotransferase, EC 2.7.9.3
   H2O + ATP + Selenide <=> Phosphate + AMP + 2 H+ + Selenophosphate  (cytosol)
   Genes: NW74_RS03815

Transport, extracellular
1. phosphate transport in/out via three Na+ symporter, EC 2.A.58.-.-
   Phosphate [extracellular space] + 3 Na+ [extracellular space] <=> Phosphate [cytosol] + 3 Na+ [cytosol]
   Genes: NW74_RS03510
2. calcium transport in/out via proton antiporter, EC 2.A.19.-.-
   Ca2+ [extracellular space] + H+ [cytosol] => Ca2+ [cytosol] + H+ [extracellular space]

pyruvate fermentation to hexanol (engineered)
1. trans-2-hexenoyl-CoA  reductase (NAD+), EC 1.3.1.44
   NADH + H+ + (2E)-Hexenoyl-CoA => NAD + Hexanoyl-CoA  (cytosol)
   Genes: NW74_RS05545

Carbon fixation pathways in prokaryotes
1. Succinate:(acceptor) oxidoreductase, EC 1.3.99.1
   Fumarate + FADH2 => FAD + Succinate + H+  (cytosol)
   Genes: NW74_RS04625

superpathway of cytosolic glycolysis (plants), pyruvate dehydrogenase and TCA cycle
1. 2-Oxoglutarate dehydrogenase complex, EC 1.2.1.M9, 1.2.4.2, 1.8.1.4
   NAD + CoA + 2-Oxoglutarate <=> NADH + CO2 + Succinyl-CoA  (cytosol)
   Genes: NW74_RS01930

Channel-type facilitator
1. potassium transport out via proton antiport, EC 2.A.37.-.-
   H+ [extracellular space] + K+ [cytosol] <=> H+ [cytosol] + K+ [extracellular space]
   Genes: NW74_RS01965 or NW74_RS05320 or (NW74_RS05325 and NW74_RS01970)

Nucleotide Metabolism
1. adenylate kinase (Inorganic triphosphate)
   AMP + Triphosphate <=> ADP + PPi  (cytosol)
   Genes: NW74_RS03000

superpathway of histidine, purine, and pyrimidine biosynthesis
1. (S)-dihydroorotate:quinone oxidoreductase, EC 1.3.3.1, 1.3.5.2
   S-Dihydroorotate + Ubiquinone-8 => Orotate + Ubiquinol-8  (cytosol)
   Genes: NW74_RS07510 and NW74_RS07515

Transport, Outer Membrane Porin
1. Potassium uptake, EC 1.A.1.-.-
   K+ [extracellular space] <=> K+ [cytosol]
   Genes: NW74_RS06040

sedoheptulose bisphosphate bypass
1. ATP:Sedoheptulose 7-phosphate 1-phosphotransferase, EC 2.7.1.11
   ATP + Sedoheptulose7-phosphate <=> ADP + H+ + Sedoheptulose 1,7-bisphosphate  (cytosol)
   Genes: NW74_RS04255

Phenylalanine metabolism
1. L-Phenylalanine:2-oxoglutarate aminotransferase, EC 2.6.1.1, 2.6.1.5, 2.6.1.57
   2-Oxoglutarate + L-Phenylalanine <=> L-Glutamate + Phenylpyruvate  (cytosol)
   Genes: NW74_RS03900

Ascorbate and aldarate metabolism
1. 2-dehydro-3-deoxy-L-pentonate glycolaldehyde-lyase (pyruvate-forming), EC 4.1.2.18, 4.1.2.28
   Pyruvate + Glycolaldehyde => 2-Dehydro-3-deoxy-L-pentonate  (cytosol)
2. 2-Dehydro-3-deoxy-L-arabinonate hydro-lyase, EC 4.2.1.141, 4.2.1.43
   2-Dehydro-3-deoxy-L-pentonate => H2O + 2,5-Dioxopentanoate  (cytosol)

Proline Metabolism
1. D1-pyrroline-5-carboxylate dehydrogenase, mitochondrial
   NADPH + L-Glutamate + 2 H+ => H2O + NADP + L-Glutamate5-semialdehyde  (cytosol)

superpathway of branched chain amino acid biosynthesis
1. ketol-acid reductoisomerase (2-Acetolactate), EC 1.1.1.86
   NADPH + H+ + 2-Aceto-2-hydroxybutanoate => NADP + 2,3-Dihydroxy-3-methylvalerate  (cytosol)

poly(ribitol phosphate) wall teichoic acid biosynthesis I (B. subtilis)
1. UDP-N-acetyl-D-mannosamine:N-acetyl-beta-D-glucosaminyldiphosphoundecaprenol beta-1,4-N-acetylmannosaminyltransferase, EC 2.4.1.187
   UDP-N-acetyl-D-mannosamine + Undecaprenyl diphospho N-acetyl-glucosamine => UDP + N-Acetyl-beta-D-mannosaminyl-1,4-N-acetyl-D- glucosaminyldiphosphoundecaprenol  (cytosol)

Aminobenzoate degradation
1. Anthranilate,NADH:oxygen oxidoreductase (1,2-hydroxylating, deaminating, decarboxylating), EC 1.14.12.1
   NAD + CO2 + NH3 + Catechol => NADH + O2 + 3 H+ + Anthranilate  (cytosol)

Valine, leucine, and isoleucine metabolism
1. 3-isopropylmalate dehydrogenase
   NAD + 2-Isopropylmalate => NADH + CO2 + 4MOP  (cytosol)
2. acyl-CoA dehydrogenase (isovaleryl-CoA), EC 1.3.99.10
   NADH + H+ + Dimethylacryloyl-CoA => NAD + Isovaleryl-CoA  (cytosol)

Benzoate degradation
1. 3,4-dihydroxybenzoate carboxy-lyase (catechol-forming), EC 4.1.1.63
   H+ + Protocatechuate => CO2 + Catechol  (cytosol)
2. 4-hydroxybenzoate,NADPH:oxygen oxidoreductase (3-hydroxylating), EC 1.14.13.2, 1.14.13.33
   H2O + NADP + Protocatechuate => NADPH + O2 + H+ + 4-Hydroxybenzoate  (cytosol)

Sulfur metabolism
1. L-homocysteine hydrogen-sulfide-lyase (deaminating; 2-oxobutanoate-forming), EC 4.4.1.2
   NH3 + H+ + 2-Oxobutyrate + H2S => H2O + Homocysteine  (cytosol)

enterobacterial common antigen biosynthesis
1. UDP-N-acetyl-D-glucosamine:undecaprenyl-phosphate N-acetyl-D-glucosamine phosphotransferase, EC 2.7.8.33
   UDP-N-acetylglucosamine + Undecaprenylphosphate => UMP + Undecaprenyl diphospho N-acetyl-glucosamine  (cytosol)

Toluene degradation
1. 4-Hydroxybenzaldehyde:NADP+ oxidoreductase, EC 1.2.1.7
   H2O + NADP + p-Hydroxybenzaldehyde => NADPH + 2 H+ + 4-Hydroxybenzoate  (cytosol)

Synthesis and degradation of ketone bodies
1. succinyl-CoA:acetoacetate CoA-transferase, EC 2.8.3.5
   Succinate + Acetoacetyl-CoA => Succinyl-CoA + Acetoacetate  (cytosol)
2. (S)-3-hydroxy-3-methylglutaryl-CoA acetoacetate-lyase (acetyl-CoA-forming), EC 4.1.3.4
   Acetyl-CoA + Acetoacetate => HMG-CoA  (cytosol)

superpathway of chorismate metabolism
1. 1,4-dihydroxy-2-naphthoate octaprenyltransferase, EC 2.5.1.74
   1-4-Dihydroxy-2-naphthoate + Farnesylfarnesylgeraniol => CO2 + PPi + 2-Demethylmenaquinol 8  (cytosol)
2. GTP 7,8-8,9-dihydrolase, EC 3.5.4.16
   H2O + GTP => Formate + H+ + 7,8-Dihydroneopterin 3'-triphosphate  (cytosol)

L-lysine biosynthesis I
1. L-Aspartate-4-semialdehyde hydro-lyase (adding pyruvate and cyclizing), EC 4.2.1.52
   Pyruvate + L-Aspartate4-semialdehyde => 2 H2O + H+ + Dihydrodipicolinate  (cytosol)

Nitrogen metabolism
1. carbonate hydro-lyase (carbon-dioxide-forming), EC 4.2.1.1
   H2O + CO2 => H+ + H2CO3  (cytosol)

Threonine and Lysine Metabolism
1. diaminopimelate dehydrogenase
   NADPH + NH3 + 2 H+ + tetrahydrodipicolinate => NADP + meso-2,6-Diaminopimelate  (cytosol)

Fatty Acid Metabolism
1. stearoyl-CoA desaturase (n-C18:0CoA -> n-C18:1CoA)
   2 H2O + NADP + Octadecenoyl-CoA => NADPH + O2 + 2 H+ + strcoa  (cytosol)